29466.62 (emmamglass/PATHGENN): D-Alanine metabolism
Organism: Veillonella parvula
3 reactions and 5 genes.
The model file names no subsystems; reactions are grouped by the subsystem or pathway that their identifiers have in BiGG, VMH, KEGG or MetaCyc, so a group may be only a fragment of its pathway.
Identifiers like vpr:Vpar_0249 are KEGG genes, often of other species, which seem to stand in for this genome's matching genes.

1. ALAR (rxn38030_c), EC 5.1.1.1
   L-Alanine ⇌ D-Alanine  (cytosol)
   Genes: vpr:Vpar_0249

2. ALAALAr (rxn38070_c), EC 6.3.2.4
   2 D-Alanine + ATP → ADP + Phosphate + H+ + Ala-Ala  (cytosol)
   Genes: vpr:Vpar_1111 or emt:CPZ25_010890 or gme:Gmet_0415

3. D-Alanine Aminotransferase (rxn27774_c), EC 2.6.1.21
   2-Oxoglutarate + D-Alanine ⇌ Pyruvate + D-Glutamate  (cytosol)
   Genes: vpr:Vpar_0421